One subsystem of NT5068 (franciscozorrilla/melanie_screen_GEMs), a genome-scale metabolic model of an organism or community that the file does not name: 4 reactions.
The model file names no subsystems; reactions are grouped by the subsystem or pathway that their identifiers have in BiGG, VMH, KEGG or MetaCyc, so a group may be only a fragment of its pathway.

- 3 H2O + Galactomannan(n=4 repeat units mannose, alpha-1,4 man) => D-Galactose + 3 D-Mannose in the cytosol. Hydrolysis of galactomannan, no gene assigned.
- 5 H2O + Galactomannan(n=6 repeat units mannose, alpha-1,4 man) => 2 D-Galactose + 4 D-Mannose in the cytosol. Hydrolysis of galactomannan, no gene assigned.
- 3 H2O + Glucomannan (n=4 repeat units, glc beta-1,4 man) => D-Glucose + 3 D-Mannose in the cytosol. Hydrolysis of glucomannan, no gene assigned.
- 5 H2O + Glucomannan (n=6 repeat units, glc beta-1,4 man) => 2 D-Glucose + 4 D-Mannose in the cytosol. Hydrolysis of glucomannan, no gene assigned.

Subsystem: Mannan Metabolism